One subsystem of iEcSMS35_1347 (pascalaldo/bigg_models_data), a genome-scale metabolic model of an organism or community that the file does not name: 3 reactions and 5 genes.
The model file names no subsystems; reactions are grouped by the subsystem or pathway that their identifiers have in BiGG, VMH, KEGG or MetaCyc, so a group may be only a fragment of its pathway.

1. D Galactosamine transport via PEPPyr periplasm
   D Galactosamine [periplasm] + Phosphoenolpyruvate [cytosol] -> D Galactosamine 6 phosphate [cytosol] + Pyruvate [cytosol]
   Genes: EcSMS35_3433 and EcSMS35_3437 and EcSMS35_3438 and EcSMS35_3439

2. N Acetyl D Galactosamine 6 phosphate isomerase, EC 3.5.99, 5.3.1.-
   D Galactosamine 6 phosphate + H2O -> Ammonium + D Tagatose 6 phosphate  (cytosol)
   Genes: EcSMS35_3440

3. D Galactosamine 6 phosphate isomerase
   N Acetyl D galactosamine 6 phosphate + H2O -> D Galactosamine 6 phosphate + Ammonium  (cytosol)
   Genes: EcSMS35_3440

Genes: EcSMS35_3440, EcSMS35_3433, EcSMS35_3437, EcSMS35_3438, EcSMS35_3439

Subsystem: Alternate Carbon source